Reactions with no subsystem in Staphylococcus aureus subsp aureus ATCC 51811
Subsystem of AGORA2 Staphylococcus aureus subsp aureus ATCC 51811, a genome-scale metabolic model of Staphylococcus aureus subsp aureus ATCC 51811, version 2.01. It holds 15 reactions and 20 genes.

1. ATP synthase (four protons for one ATP), EC 3.6.3.14
   ADP [cytosol] + 4 H+ [extracellular space] + phosphate [cytosol] => ATP [cytosol] + H2O [cytosol] + 3 H+ [cytosol]
   Genes: HMPREF0782_RS15510 and unknown gene and HMPREF0782_RS15505 and unknown gene and HMPREF0782_RS15515 and unknown genes and HMPREF0782_RS15525 and HMPREF0782_RS15520

2. cytochrome oxidase bd (ubiquinol-8: 2 protons), EC 1.10.3.14
   2 H+ [cytosol] + 0.5 O2 [cytosol] + Ubiquinol-8 [cytosol] => H2O [cytosol] + 2 H+ [extracellular space] + Ubiquinone-8 [cytosol]
   Genes: 762962.3.982.peg or 762962.3.983.peg

3. hydrogenase (ubiquinone-8: 2 protons), EC 1.12.99.6
   Hydrogen [cytosol] + 2 H+ [cytosol] + Ubiquinone-8 [cytosol] => 2 H+ [extracellular space] + Ubiquinol-8 [cytosol]
   Genes: unknown genes and HMPREF0782_RS08170 and unknown genes

4. NADH dehydrogenase (ubiquinone-8 ), EC 1.6.5.3
   H+ + NADH + Ubiquinone-8 => NAD+ + Ubiquinol-8  (cytosol)
   Genes: (HMPREF0782_RS08870 or HMPREF0782_RS08885) or HMPREF0782_RS10650

5. Nitrate reductase (Ubiquinol-8), EC 1.7.99.4
   2 H+ [cytosol] + Nitrate [cytosol] + Ubiquinol-8 [cytosol] => H2O [cytosol] + 2 H+ [extracellular space] + Nitrite [cytosol] + Ubiquinone-8 [cytosol]
   Genes: 762962.3.2111_1.peg or 762962.3.2112_2.peg or 762962.3.2113_4.peg or 762962.3.2114_3.peg

6. nitrite Reductase (NADH), EC 1.7.1.15
   5 H+ + 3 NADH + Nitrite => 2 H2O + 3 NAD+ + Ammonium  (cytosol)
   Genes: 762962.3.2109_52.peg

7. Nitrite reductase (NADP), EC 1.7.1.4
   5 H+ + 3 NADPH + Nitrite => 2 H2O + 3 NADP+ + Ammonium  (cytosol)
   Genes: 762962.3.2109_52.peg

8. Cytochrome oxidase, proton pump (Menaquinol), EC 1.10.3.12
   4 H+ [cytosol] + Menaquinol 8 [cytosol] + 0.5 O2 [cytosol] => H2O [cytosol] + 4 H+ [extracellular space] + Menaquinone 8 [cytosol]
   Genes: 762962.3.1008_12.peg or 762962.3.1009_11.peg or 762962.3.1010_9.peg or 762962.3.1011_10.peg

9. NADH dehydrogenase (menaquinone-8 & 0 protons), EC 1.6.5.3
   H+ + Menaquinone 8 + NADH => Menaquinol 8 + NAD+  (cytosol)
   Genes: (HMPREF0782_RS08885 or HMPREF0782_RS08870) or HMPREF0782_RS10650

10. cytochrome oxidase bd (menaquinol-8: 2 protons), EC 1.10.3.12
   2 H+ [cytosol] + Menaquinol 8 [cytosol] + 0.5 O2 [cytosol] => H2O [cytosol] + 2 H+ [extracellular space] + Menaquinone 8 [cytosol]
   Genes: 762962.3.982.peg or 762962.3.983.peg

11. bio1
   0.0079397 10-Formyltetrahydrofolate + 0.0079397 2-Demethylmenaquinone 8 + 0.0079397 5-Methyltetrahydrofolate + 0.0079397 acyl carrier protein + 0.0018061 Peptidoglycan polymer (n subunits) + 0.0079397 Adenosylcobalamin + 0.0018061 Anteisoheptadecanoyllipoteichoic acid (n=24), linked, unsubstituted + 0.0018061 Anteisoheptadecanoyllipoteichoic acid (n=24), linked, N-acetyl-D-glucosamine + 0.0018061 Anteisoheptadecanoyllipoteichoic acid (n=24), linked, D-alanine substituted + 0.0018061 Anteisoheptadecanoyllipoteichoic acid (n=24), linked, glucose substituted + 0.26756 L-alanine + 0.0079397 S-Adenosyl-L-methionine + 0.1934 L-arginine + 0.14833 L-asparagine + 0.14833 L-aspartate + 41.2914 ATP + 0.0079397 calcium(2+) + 0.0079397 Chloride + 0.0085871 cardiolipin (tetraoctadecanoyl, n-C18:0) + 0.0085871 cardiolipin (14-methyl-hexadecanoyl, anteiso-C17) + 0.0085871 cardiolipin (15-methyl-hexadecanoyl, iso-C17) + 0.0079397 CoA + 0.0079397 Co2+ + 0.026124 CTP + 0.0079397 Cu2+ + 0.056954 L-cysteine + 0.018008 dATP + 0.0088698 dCTP + 0.0088698 dGTP + DNA replication + 0.018008 dTTP + 0.0079397 FAD + 0.0079397 Fe2+ + 0.0079397 Fe3+ + 0.261 L-glutamine + 0.261 L-glutamate + 0.40933 Glycine + 0.0018061 glycerol teichoic acid (n=45), linked, unsubstituted + 0.0018061 glycerol teichoic acid (n=45), linked, D-ala substituted + 0.0018061 glycerol teichoic acid (n=45), linked, glucose substituted + 0.0079397 Reduced glutathione + 0.042403 GTP + 41.257 H+ + 0.081948 L-histidine + 0.0018061 Isoheptadecanoyllipoteichoic acid (n=24), linked, unsubstituted + 0.0018061 Isoheptadecanoyllipoteichoic acid (n=24), linked, N-acetyl-D-glucosamine + 0.0018061 Isoheptadecanoyllipoteichoic acid (n=24), linked, D-alanine substituted + 0.0018061 Isoheptadecanoyllipoteichoic acid (n=24), linked, glucose substituted + 0.27043 L-isoleucine + 0.0079397 potassium + 0.34746 L-leucine + 0.3237 L-lysine + 0.1135 L-methionine + 0.0079397 magnesium + 0.0079397 Mn2+ + 0.0079397 Menaquinone 8 + 0.0079397 NAD+ + 0.0079397 NADP+ + 0.0085871 phosphatidylethanolamine (dioctadecanoyl, n-C18:0) + 0.0085871 Phosphatidylethanolamine (14-methyl-hexadecanoyl, anteiso-C17) + 0.0085871 Phosphatidylethanolamine (15-methyl-hexadecanoyl, iso-C17) + 0.0085871 Phosphatidylglycerol (dioctadecanoyl, n-C18:0) + 0.0085871 Phosphatidylglycerol (14-methyl-hexadecanoyl, anteiso-C17) + 0.0085871 Phosphatidylglycerol (15-methyl-hexadecanoyl, iso-C17) + 0.17619 L-phenylalanine + 0.0079397 Protoheme + 0.16103 L-proline + Protein biosynthesis + 0.0079397 Putrescine + 0.0079397 Pyridoxal 5-phosphate + 0.0079397 Ubiquinone-8 + 0.0079397 Riboflavin + RNA transcription + 0.21675 L-serine + 0.0079397 Siroheme + 0.0079397 sulfate + 0.0079397 Spermidine + 0.0018061 Stearoyllipoteichoic acid (n=24), linked, unsubstituted + 0.0018061 Stearoyllipoteichoic acid (n=24), linked, N-acetyl-D-glucosamine + 0.0018061 Stearoyllipoteichoic acid (n=24), linked, D-alanine substituted + 0.0018061 Stearoyllipoteichoic acid (n=24), linked, glucose substituted + 0.0018061 minor teichoic acid (acetylgalactosamine glucose phosphate, n=30) + 0.001806 teichuronic acid (GlcA + GalNac, 45 repeating unit) + 0.0079397 5,6,7,8-Tetrahydrofolate + 0.0079397 Thiamine diphosphate + 0.18684 L-threonine + 0.054496 L-tryptophan + 0.11104 L-tyrosine + 0.0018061 Undecaprenyl diphosphate + 0.001806 UDP-D-glucuronate + 0.028225 UTP + 0.30772 L-valine + 0.0079397 Zinc => 0.0072242 Peptidoglycan polymer (n-1 subunits) + 41.257 ADP + 0.0079397 apoprotein + Produced biomass + 0.0079397 Cobinamide + 0.0079397 5,6-Dimethylbenzimidazole + 45.354 H2O + 41.2491 phosphate + 0.1849 Diphosphate  (cytosol)

12. Nitrate reductase (Menaquinol-8), EC 1.7.99.4
   2 H+ [cytosol] + Menaquinol 8 [cytosol] + Nitrate [cytosol] => H2O [cytosol] + 2 H+ [extracellular space] + Menaquinone 8 [cytosol] + Nitrite [cytosol]
   Genes: 762962.3.2111_1.peg or 762962.3.2112_2.peg or 762962.3.2113_4.peg or 762962.3.2114_3.peg

13. Trimethylamine N-oxide reductase (menaquinol 8), EC 1.6.6.9
   H+ + Menaquinol 8 + Trimethylamine N-oxide => H2O + Menaquinone 8 + trimethylamine  (cytosol)

14. NADH dehydrogenase (demethylmenaquinone-8 & 0 protons), EC 1.6.5.3
   2-Demethylmenaquinone 8 + H+ + NADH => 2-Demethylmenaquinol 8 + NAD+  (cytosol)
   Genes: (HMPREF0782_RS08885 or HMPREF0782_RS08870) or HMPREF0782_RS10650

15. Trimethylamine N-oxide reductase (demethylmenaquinol 8), EC 1.6.6.9
   2-Demethylmenaquinol 8 + H+ + Trimethylamine N-oxide => 2-Demethylmenaquinone 8 + H2O + trimethylamine  (cytosol)